Biotin metabolism in Thauera sp. (strain MZ1T)
Subsystem of Path2Models BMID000000140233, a genome-scale metabolic model of Thauera sp. (strain MZ1T). It holds 15 reactions and 11 genes.
The model assigns no subsystems; reactions are grouped by the KEGG pathway of their KEGG reaction, so a group may be only a fragment of its pathway. Arrows are two-way because the pipeline did not curate directions.

1. Biotinyl-5'-AMP:apo-[carboxylase] ligase (AMP-forming) (MNXR48741_i), EC 6.3.4.10, 6.3.4.11, 6.3.4.15, 6.3.4.9
   H(+) + AMP + Holo-[carboxylase] <-> biotinyl-5'-AMP + Apo-[carboxylase]  (intracellular)
   Genes: Tmz1t_3652

2. biotin:CoA ligase (AMP-forming) (MNXR934_i), EC 6.2.1.11, 6.3.4.10, 6.3.4.11, 6.3.4.15, 6.3.4.9
   H(+) + ATP + biotin <-> diphosphate(3-) + biotinyl-5'-AMP  (intracellular)
   Genes: Tmz1t_3652

3. R04869 (MNXR59728_i), EC 3.4.-.-
   2 H2O + Holo-[carboxylase] <-> Biocytin + 2 a peptide  (intracellular)
   Genes: Tmz1t_0716

4. 3-hydroxyglutaryl-[acp]-methyl-ester:NADP+ oxidoreductase (MNXR61368_i), EC 1.1.1.100
   H(+) + NADPH + 3-Ketoglutaryl-[acp] methyl ester <-> NADP(+) + 3-Hydroxyglutaryl-[acp] methyl ester  (intracellular)
   Genes: Tmz1t_2326 or Tmz1t_2944

5. 3-hydroxyglutaryl-[acp]-methyl-ester hydro-lyase (MNXR61369_i), EC 4.2.1.59
   H2O + Enoylglutaryl-[acp] methyl ester <-> 3-Hydroxyglutaryl-[acp] methyl ester  (intracellular)
   Genes: Tmz1t_2167

6. glutaryl-[acp]-methyl-ester:NADP+ oxidoreductase (MNXR61370_i), EC 1.3.1.10
   H(+) + NADPH + Enoylglutaryl-[acp] methyl ester <-> NADP(+) + Glutaryl-[acp] methyl ester  (intracellular)
   Genes: Tmz1t_1674 or Tmz1t_2643

7. glutaryl-[acp]-methyl-ester:malonyl-[acyl-carrier protein] C-acyltransferase (decarboxylating) (MNXR61371_i), EC 2.3.1.179, 2.3.1.41
   CO(2) + holo-[acyl-carrier protein] + 3-Ketopimeloyl-[acp] methyl ester <-> carboxyacetyl-[acyl-carrier protein] + Glutaryl-[acp] methyl ester  (intracellular)
   Genes: Tmz1t_2324

8. S-adenosyl-L-methionine:malonyl-CoA O-methyltransferase (MNXR61181_i), EC 2.1.1.197
   H(+) + S-adenosyl-L-homocysteine + Malonyl-[acp] methyl ester <-> S-adenosyl-L-methionine + carboxyacetyl-[acyl-carrier protein]  (intracellular)
   Genes: Tmz1t_1535

9. dethiobiotin:sulfur sulfurtransferase (MNXR59220_i), EC 2.8.1.6
   2 H(+) + dethiobiotin(1-) + 2 S-adenosyl-L-methionine + 2 e(-) + a sulfur acceptor <-> biotin + 2 5'-deoxyadenosine + 2 L-methionine zwitterion  (intracellular)
   Genes: Tmz1t_1536

10. S-Adenosyl-L-methionine:8-amino-7-oxononanoate aminotransferase (MNXR700_i), EC 2.6.1.62
   8-amino-7-oxononanoic acid zwitterion + S-adenosyl-L-methionine <-> 7,8-diaminononanoate cation + S-adenosyl-4-methylthio-2-oxobutanoate  (intracellular)
   Genes: MetaCyc_GHEJ_989_MONOMER

11. 7,8-Diaminononanoate:carbon-dioxide cyclo-ligase (MNXR1455_i), EC 6.3.3.3
   3 H(+) + dethiobiotin(1-) + ADP + phosphate <-> 7,8-diaminononanoate cation + CO(2) + ATP  (intracellular)

12. malonyl-[acyl-carrier protein]-methyl-ester:malonyl-[acyl-carrier protein] C-acyltransferase (MNXR61367_i), EC 2.3.1.179, 2.3.1.41
   CO(2) + holo-[acyl-carrier protein] + 3-Ketoglutaryl-[acp] methyl ester <-> carboxyacetyl-[acyl-carrier protein] + Malonyl-[acp] methyl ester  (intracellular)
   Genes: Tmz1t_2324

13. 3-hydroxypimeloyl-[acp]-methyl-ester:NADP+ oxidoreductase (MNXR61372_i), EC 1.1.1.100
   H(+) + NADPH + 3-Ketopimeloyl-[acp] methyl ester <-> NADP(+) + 3-Hydroxypimeloyl-[acp] methyl ester  (intracellular)
   Genes: Tmz1t_2326 or Tmz1t_2944

14. 3-hydroxypimeloyl-[acp]-methyl-ester hydro-lyase (MNXR61373_i), EC 4.2.1.59
   H2O + Enoylpimeloyl-[acp] methyl ester <-> 3-Hydroxypimeloyl-[acp] methyl ester  (intracellular)
   Genes: Tmz1t_2167

15. pimelyl-[acyl-carrier protein]-methyl-ester:NADP+ oxidoreductase (MNXR61374_i), EC 1.3.1.10
   H(+) + NADPH + Enoylpimeloyl-[acp] methyl ester <-> Pimelyl-[acyl-carrier protein] methyl ester + NADP(+)  (intracellular)
   Genes: Tmz1t_1674 or Tmz1t_2643